# One carbon pool by folate - Francisella tularensis subsp. holarctica OSU18
KEGG pathway fth00670
Organism: Francisella tularensis subsp. holarctica OSU18 (Prokaryotes > Bacteria > other Gammaproteobacteria > Francisella)
Projected from a reference pathway through KEGG orthologs, so not all of it need apply to this organism.
Class: Metabolism > Metabolism of cofactors and vitamins

## C1-unit interconversion, prokaryotes (module M00140, partly present)
1) Tetrahydrofolate <=> 5,10-Methylenetetrahydrofolate. 5,10-Methylenetetrahydrofolate + Glycine + H2O <=> Tetrahydrofolate + L-Serine (R00945, EC 2.1.2.1). Catalysed by glycine hydroxymethyltransferase: glyA (FTH_0705).
2) 5,10-Methylenetetrahydrofolate <=> 5,10-Methenyltetrahydrofolate. 5,10-Methylenetetrahydrofolate + NADP+ <=> 5,10-Methenyltetrahydrofolate + NADPH (R01220, EC 1.5.1.5). Catalysed by methylenetetrahydrofolate dehydrogenase (NADP+) / methenyltetrahydrofolate cyclohydrolase: FTH_0386.
3) 5,10-Methenyltetrahydrofolate <=> 10-Formyltetrahydrofolate. 5,10-Methenyltetrahydrofolate + H2O <=> 10-Formyltetrahydrofolate + H+ (R01655, EC 3.5.4.9). Catalysed by methylenetetrahydrofolate dehydrogenase (NADP+) / methenyltetrahydrofolate cyclohydrolase: FTH_0386.
4) 10-Formyltetrahydrofolate <=> Tetrahydrofolate. Reaction R00943. No gene is listed for this step.

## Further reactions
- Tetrahydrofolate <=> 5,10-Methylenetetrahydrofolate. [Protein]-S8-aminomethyldihydrolipoyllysine + Tetrahydrofolate <=> Dihydrolipoylprotein + 5,10-Methylenetetrahydrofolate + Ammonia (R04125, EC 2.1.2.10). Catalysed by glycine cleavage system T protein (aminomethyltransferase): gcvT (FTH_0475).
- 5,10-Methylenetetrahydrofolate <=> Dihydrofolate. dUMP + 5,10-Methylenetetrahydrofolate <=> Dihydrofolate + dTMP (R02101, EC 2.1.1.45). Catalysed by thymidylate synthase: thyA (FTH_0717).
- Dihydrofolate <=> Tetrahydrofolate. Tetrahydrofolate + NAD+ <=> Dihydrofolate + NADH + H+ (R00936, EC 1.5.1.3). Catalysed by dihydrofolate reductase: folA (FTH_0218).
- Dihydrofolate <=> Tetrahydrofolate. Tetrahydrofolate + NADP+ <=> Dihydrofolate + NADPH + H+ (R00939, EC 1.5.1.3). Catalysed by dihydrofolate reductase: folA.
- 5,10-Methenyltetrahydrofolate => Folinic acid. Folinic acid <=> 5,10-Methenyltetrahydrofolate + H2O (R02300, EC 2.1.2.10). Catalysed by glycine cleavage system T protein (aminomethyltransferase): gcvT.
- Folinic acid => 5,10-Methenyltetrahydrofolate. ATP + Folinic acid + H+ <=> ADP + Orthophosphate + 5,10-Methenyltetrahydrofolate (R02301, EC 6.3.3.2). Catalysed by 5-formyltetrahydrofolate cyclo-ligase: FTH_0726.
- 5,10-Methenyltetrahydrofolate => Tetrahydrofolate. 5'-Phosphoribosylglycinamide + 5,10-Methenyltetrahydrofolate + H2O <=> 5'-Phosphoribosyl-N-formylglycinamide + Tetrahydrofolate (R04326, EC 2.1.2.2). Catalysed by phosphoribosylglycinamide formyltransferase 1: purN (FTH_0389).
- 10-Formyltetrahydrofolate => Tetrahydrofolate. L-Methionyl-tRNA + 10-Formyltetrahydrofolate <=> Tetrahydrofolate + N-Formylmethionyl-tRNA (R03940, EC 2.1.2.9). Catalysed by methionyl-tRNA formyltransferase: fmt (FTH_1257).
- 10-Formyltetrahydrofolate <=> Tetrahydrofolate. 10-Formyltetrahydrofolate + 5'-Phosphoribosylglycinamide <=> Tetrahydrofolate + 5'-Phosphoribosyl-N-formylglycinamide (R04325, EC 2.1.2.2). Catalysed by phosphoribosylglycinamide formyltransferase 1: purN.
- 10-Formyltetrahydrofolate <=> Tetrahydrofolate. 10-Formyltetrahydrofolate + 1-(5'-Phosphoribosyl)-5-amino-4-imidazolecarboxamide <=> Tetrahydrofolate + 1-(5'-Phosphoribosyl)-5-formamido-4-imidazolecarboxamide (R04560, EC 2.1.2.3). Catalysed by phosphoribosylaminoimidazolecarboxamide formyltransferase / IMP cyclohydrolase: purH (FTH_1849).
- Folate => Tetrahydrofolate. Tetrahydrofolate + 2 NAD+ <=> Folate + 2 NADH + 2 H+ (R00937, EC 1.5.1.3). Catalysed by dihydrofolate reductase: folA.
- Folate => Tetrahydrofolate. Tetrahydrofolate + 2 NADP+ <=> Folate + 2 NADPH + 2 H+ (R00940, EC 1.5.1.3). Catalysed by dihydrofolate reductase: folA.
- Folate <=> Dihydrofolate. Dihydrofolate + NAD+ <=> Folate + NADH + H+ (R02235, EC 1.5.1.3). Catalysed by dihydrofolate reductase: folA.
- Folate <=> Dihydrofolate. Dihydrofolate + NADP+ <=> Folate + NADPH + H+ (R02236, EC 1.5.1.3). Catalysed by dihydrofolate reductase: folA.

## Modules complete in this genome
- Glycine cleavage system (M00621)
